One subsystem of Brevundimonas-naejangsanensis (paromita98/RECONSTRUCTION-OF-GENOME-SCALE-METABOLIC-MODEL), a genome-scale metabolic model of Brevundimonas naejangsanensis: 37 reactions and 9 genes.

1. (S)-3-Hydroxybutanoyl-CoA:NAD+ oxidoreductase, EC 1.1.1.35
   NAD + (S)-3-Hydroxybutyryl-CoA <-> H+ + NADH + Acetoacetyl-CoA  (cytosol)
   Genes: NZ_CP032707_1_191874_189739 or NZ_CP032707_1_851666_853837
   KEGG R01975; MetaNetX MNXR100541

2. Acetyl-CoA:acetyl-CoA C-acetyltransferase, EC 2.3.1.9
   2 Acetyl-CoA <-> CoA + Acetoacetyl-CoA  (cytosol)
   Genes: NZ_CP032707_1_1318063_1319265 or NZ_CP032707_1_193219_192020 or NZ_CP032707_1_2505423_2504272 or NZ_CP032707_1_649706_648540 or NZ_CP032707_1_850440_851642
   KEGG R00238; MetaNetX MNXR95194

3. (S)-3-Hydroxybutanoyl-CoA hydro-lyase, EC 4.2.1.150
   (S)-3-Hydroxybutyryl-CoA <-> H2O + Crotonyl-CoA  (cytosol)
   KEGG R03026; MetaNetX MNXR97883

4. (3R)-3-Hydroxybutanoyl-CoA hydro-lyase, EC 4.2.1.150
   (R)-3-Hydroxybutanoyl-CoA <-> H2O + Crotonyl-CoA  (cytosol)
   KEGG R03027; MetaNetX MNXR107898

5. rxn03874, EC 4.2.1.150
   H2O + H+ + Crotonyl-CoA <-> 3-Hydroxybutanoyl-CoA  (cytosol)
   KEGG R05595; MetaNetX MNXR109706

6. (S)-3-Hydroxydodecanoyl-CoA hydro-lyase, EC 4.2.1.17
   (S)-3-Hydroxydodecanoyl-CoA <-> H2O + (2E)-Dodecenoyl-CoA  (cytosol)
   Genes: NZ_CP032707_1_191874_189739 or NZ_CP032707_1_851666_853837
   KEGG R04170; MetaNetX MNXR97890

7. (S)-3-Hydroxyhexadecanoyl-CoA:NAD+ oxidoreductase, EC 1.1.1.35
   NAD + (S)-3-Hydroxyhexadecanoyl-CoA <-> H+ + NADH + 3-Oxopalmitoyl-CoA  (cytosol)
   Genes: NZ_CP032707_1_191874_189739 or NZ_CP032707_1_851666_853837
   KEGG R04737; MetaNetX MNXR100548

8. (S)-3-Hydroxyhexadecanoyl-CoA hydro-lyase, EC 4.2.1.17
   (S)-3-Hydroxyhexadecanoyl-CoA <-> H2O + (2E)-Hexadecenoyl-CoA  (cytosol)
   Genes: NZ_CP032707_1_191874_189739 or NZ_CP032707_1_851666_853837
   KEGG R04738; MetaNetX MNXR97892

9. (S)-3-Hydroxydodecanoyl-CoA:NAD+ oxidoreductase, EC 1.1.1.35
   NAD + (S)-3-Hydroxydodecanoyl-CoA <-> H+ + NADH + 3-Oxododecanoyl-CoA  (cytosol)
   Genes: NZ_CP032707_1_191874_189739 or NZ_CP032707_1_851666_853837
   KEGG R04741; MetaNetX MNXR100546

10. (S)-Hydroxydecanoyl-CoA:NAD+ oxidoreductase, EC 1.1.1.35
   NAD + (S)-Hydroxydecanoyl-CoA <-> H+ + NADH + 3-Oxodecanoyl-CoA  (cytosol)
   Genes: NZ_CP032707_1_191874_189739 or NZ_CP032707_1_851666_853837
   KEGG R04743; MetaNetX MNXR100545

11. (S)-Hydroxydecanoyl-CoA hydro-lyase, EC 4.2.1.17
   (S)-Hydroxydecanoyl-CoA <-> H2O + (2E)-Decenoyl-CoA  (cytosol)
   Genes: NZ_CP032707_1_191874_189739 or NZ_CP032707_1_851666_853837
   KEGG R04744; MetaNetX MNXR97889

12. (S)-Hydroxyoctanoyl-CoA:NAD+ oxidoreductase, EC 1.1.1.35
   NAD + (S)-Hydroxyoctanoyl-CoA <-> H+ + NADH + 3-Oxooctanoyl-CoA  (cytosol)
   Genes: NZ_CP032707_1_191874_189739 or NZ_CP032707_1_851666_853837
   KEGG R04745; MetaNetX MNXR100544

13. (S)-Hydroxyoctanoyl-CoA hydro-lyase, EC 4.2.1.17
   (S)-Hydroxyoctanoyl-CoA <-> H2O + (2E)-Octenoyl-CoA  (cytosol)
   Genes: NZ_CP032707_1_191874_189739 or NZ_CP032707_1_851666_853837
   KEGG R04746; MetaNetX MNXR97888

14. (S)-Hydroxyhexanoyl-CoA:NAD+ oxidoreductase, EC 1.1.1.35
   NAD + (S)-Hydroxyhexanoyl-CoA <-> H+ + NADH + 3-Oxohexanoyl-CoA  (cytosol)
   Genes: NZ_CP032707_1_191874_189739 or NZ_CP032707_1_851666_853837
   KEGG R04748; MetaNetX MNXR100543

15. butanoyl-CoA:acetyl-CoA C-butanoyltransferase, EC 2.3.1.9, 2.3.1.16
   Acetyl-CoA + Butyryl-CoA <-> CoA + 3-Oxohexanoyl-CoA  (cytosol)
   Genes: NZ_CP032707_1_1318063_1319265 or NZ_CP032707_1_649730_648540
   KEGG R01177; MetaNetX MNXR95196

16. (S)-Hydroxyhexanoyl-CoA hydro-lyase, EC 4.2.1.17
   (S)-Hydroxyhexanoyl-CoA <-> H2O + (2E)-Hexenoyl-CoA  (cytosol)
   Genes: NZ_CP032707_1_191874_189739 or NZ_CP032707_1_851666_853837
   KEGG R04749; MetaNetX MNXR97886

17. 3alpha,7alpha,24-trihydroxy-5beta-cholestanoyl-CoA:NAD+ oxidoreductase, EC 1.1.1.35
   NAD + 3alpha,7alpha,24-Trihydroxy-5beta-cholestanoyl-CoA <-> H+ + NADH + 3alpha,7alpha-Dihydroxy-5beta-24-oxocholestanoyl-CoA  (cytosol)
   Genes: NZ_CP032707_1_191874_189739 or NZ_CP032707_1_851666_853837
   KEGG R04810; MetaNetX MNXR109134

18. 3alpha,7alpha,12alpha,24-tetrahydroxy-5beta-cholestanoyl-CoA:NAD+ oxidoreductase, EC 1.1.1.35
   NAD + 3alpha,7alpha,12alpha,24-Tetrahydroxy-5beta-cholestanoyl-CoA <-> H+ + NADH + 3alpha,7alpha,12alpha-Trihydroxy-5beta-24-oxocholestanoyl-CoA  (cytosol)
   Genes: NZ_CP032707_1_191874_189739 or NZ_CP032707_1_851666_853837
   KEGG R04812; MetaNetX MNXR109136

19. 3alpha,7alpha,12alpha,24-tetrahydroxy-5beta-cholestanoyl-CoA:NAD+ oxidoreductase, EC 1.1.1.35
   NAD + (24R,25R)-3alpha,7alpha,12alpha,24-Tetrahydroxy-5beta-cholestan-26- oyl-CoA <-> H+ + NADH + 3alpha,7alpha,12alpha-Trihydroxy-5beta-24-oxocholestanoyl-CoA  (cytosol)
   Genes: NZ_CP032707_1_191874_189739 or NZ_CP032707_1_851666_853837

20. (3S)-3-Hydroxyacyl-CoA:NAD+ oxidoreductase, EC 1.1.1.35
   NAD + (Hydroxymethylphenyl)succinyl-CoA <-> H+ + NADH + Benzoylsuccinyl-CoA  (cytosol)
   Genes: NZ_CP032707_1_191874_189739 or NZ_CP032707_1_851666_853837
   KEGG R05575; MetaNetX MNXR109693

21. (S)-3-hydroxyacyl-CoA:NAD+ oxidoreductase, EC 1.1.1.35
   H+ + NADH + 3-Oxoadipyl-CoA -> NAD + (3S)-3-Hydroxyadipyl-CoA  (cytosol)
   Genes: NZ_CP032707_1_191874_189739 or NZ_CP032707_1_851666_853837
   KEGG R06941; MetaNetX MNXR100555

22. (3S)-3-Hydroxyacyl-CoA:NAD+ oxidoreductase, EC 1.1.1.35
   NAD + (S)-3-Hydroxyacyl-CoA <-> H+ + NADH + 3-Oxoacyl-CoA  (cytosol)
   Genes: NZ_CP032707_1_191874_189739 or NZ_CP032707_1_851666_853837
   KEGG R01778; MetaNetX MNXR100551

23. (3S)-3-Hydroxyacyl-CoA hydro-lyase, EC 4.2.1.17
   (S)-3-Hydroxyacyl-CoA <-> H2O + trans-2-Enoyl-CoA  (cytosol)
   Genes: NZ_CP032707_1_191874_189739 or NZ_CP032707_1_851666_853837
   KEGG R02685; MetaNetX MNXR107667

24. (S)-3-Hydroxytetradecanoyl-CoA:NAD+ oxidoreductase, EC 1.1.1.35
   H+ + NADH + 3-Oxotetradecanoyl-CoA -> NAD + (S)-3-Hydroxytetradecanoyl-CoA  (cytosol)
   Genes: NZ_CP032707_1_191874_189739 or NZ_CP032707_1_851666_853837
   KEGG R04739; MetaNetX MNXR100547

25. (S)-3-Hydroxytetradecanoyl-CoA hydro-lyase, EC 4.2.1.17
   (S)-3-Hydroxytetradecanoyl-CoA <-> H2O + (2E)-Tetradecenoyl-CoA  (cytosol)
   Genes: NZ_CP032707_1_191874_189739 or NZ_CP032707_1_851666_853837
   KEGG R04740; MetaNetX MNXR97891

26. rxn07679, EC 4.2.1.17
   3-Hydroxy-OPC8-CoA <-> H2O + trans-2-Enoyl-OPC8-CoA  (cytosol)
   Genes: NZ_CP032707_1_191874_189739 or NZ_CP032707_1_851666_853837
   KEGG R07889; MetaNetX MNXR111472

27. rxn07680, EC 1.1.1.35
   NAD + 3-Hydroxy-OPC8-CoA <-> H+ + NADH + 3-Oxo-OPC8-CoA  (cytosol)
   Genes: NZ_CP032707_1_191874_189739 or NZ_CP032707_1_851666_853837
   KEGG R07890; MetaNetX MNXR111473

28. rxn07683, EC 4.2.1.17
   3-Hydroxy-OPC6-CoA <-> H2O + trans-2-Enoyl-OPC6-CoA  (cytosol)
   Genes: NZ_CP032707_1_191874_189739 or NZ_CP032707_1_851666_853837
   KEGG R07893; MetaNetX MNXR111476

29. rxn07684, EC 1.1.1.35
   NAD + 3-Hydroxy-OPC6-CoA <-> H+ + NADH + 3-Oxo-OPC6-CoA  (cytosol)
   Genes: NZ_CP032707_1_191874_189739 or NZ_CP032707_1_851666_853837
   KEGG R07894; MetaNetX MNXR111477

30. rxn07687, EC 4.2.1.17
   3-Hydroxy-OPC4-CoA <-> H2O + trans-2-Enoyl-OPC4-CoA  (cytosol)
   Genes: NZ_CP032707_1_191874_189739 or NZ_CP032707_1_851666_853837
   KEGG R07897; MetaNetX MNXR111480

31. rxn07688, EC 1.1.1.35
   NAD + 3-Hydroxy-OPC4-CoA <-> H+ + NADH + 3-Oxo-OPC4-CoA  (cytosol)
   Genes: NZ_CP032707_1_191874_189739 or NZ_CP032707_1_851666_853837
   KEGG R07898; MetaNetX MNXR111481

32. 3-hydroxy-5-methylhex-4-enoyl-CoA:NAD+ oxidoreductase, EC 1.1.1.35
   NAD + 3-Hydroxy-5-methylhex-4-enoyl-CoA <-> H+ + NADH + 5-Methyl-3-oxo-4-hexenoyl-CoA  (cytosol)
   Genes: NZ_CP032707_1_191874_189739 or NZ_CP032707_1_851666_853837
   KEGG R08094; MetaNetX MNXR111673

33. 3-hydroxyacyl-CoA dehydrogenase (3-oxooctadecanoyl-CoA), EC 1.1.1.35
   NAD + (S)-3-Hydroxyoctadecanoyl-CoA -> H+ + NADH + 3-Oxostearoyl-CoA  (cytosol)
   Genes: NZ_CP032707_1_191874_189739 or NZ_CP032707_1_851666_853837

34. 3-Hydroxy-2-methylpropanoate:NAD+ oxidoreductase, EC 1.1.1.35
   NAD + (2R)-3-hydroxy-2-methylpropanoate <-> H+ + NADH + (2S)-2-methyl-3-oxopropanoate  (cytosol)
   Genes: NZ_CP032707_1_191874_189739 or NZ_CP032707_1_851666_853837 or NZ_CP032707_1_2807763_2806885

35. pyruvate ferredoxin oxidoreductase, EC 1.2.7.1, 1.2.7.2
   H+ + CO2 + Acetyl-CoA + 2 Reducedferredoxin <-> Pyruvate + CoA + 2 Oxidizedferredoxin  (cytosol)

36. PDH2, EC 1.2.7.1, 1.2.7.2
   2 H+ + Pyruvate + CoA + FMN -> CO2 + Acetyl-CoA + FMNH2  (cytosol)

37. 2-oxobutanoate:ferredoxin 2-oxidoreductase (CoA-propionylating), EC 1.2.7.1, 1.2.7.2
   CoA + 2-Oxobutyrate + 2 Oxidizedferredoxin -> H+ + CO2 + Propionyl-CoA + 2 Reducedferredoxin  (cytosol)

Genes: NZ_CP032707_1_1318063_1319265, NZ_CP032707_1_193219_192020, NZ_CP032707_1_2505423_2504272, NZ_CP032707_1_649706_648540, NZ_CP032707_1_850440_851642, NZ_CP032707_1_649730_648540, NZ_CP032707_1_191874_189739, NZ_CP032707_1_851666_853837, NZ_CP032707_1_2807763_2806885

Subsystem: pyruvate fermentation to hexanol (engineered)